1952006.0 (lanl/friendlyNets): Galactose metabolism
Organism: Lachnospiraceae bacterium UBA2886
14 reactions and 20 genes.
The model file names no subsystems; reactions are grouped by the subsystem or pathway that their identifiers have in BiGG, VMH, KEGG or MetaCyc, so a group may be only a fragment of its pathway.

- UDP-glucose <=> UDP-galactose in the cytosol. UDPglucose 4-epimerase (EC 5.1.3.2), encoded by MCX4267096.1 or MCX4269223.1 or MCX4269861.1 or MCX4268069.1 or MCX4268729.1.
- UDP-galactose <=> UDP-D-galacto-1,4-furanose in the cytosol. UDP-D-galactopyranose furanomutase (EC 5.4.99.9), encoded by MCX4268806.1 or MCX4267067.1.
- UDP-glucose + D-Galactose 1-phosphate <=> UDP-galactose + Glucose-1-phosphate in the cytosol. UDPglucose:alpha-D-galactose-1-phosphate uridylyltransferase (EC 2.7.7.12), encoded by MCX4268541.1.
- Dulcose + Protein N-pros-phosphohistidine <=> Protein histidine + Galactitol 1-phosphate in the cytosol. Protein-N(pai)-phosphohistidine:sugar N(pai)-phosphotransferase (EC 2.7.1.69), encoded by MCX4270356.1 or MCX4270356.1 or MCX4270356.1.
- NAD + Galactitol 1-phosphate <=> NADH + H+ + D-Tagatose 6-phosphate in the cytosol. Galactitol-1-phosphate:NAD oxidoreductase (EC 1.1.1.-, 1.1.1.251), encoded by MCX4267472.1.
- D-Tagatose 6-phosphate + ATP => D-Tagatose 1,6-biphosphate + ADP + H+ in the cytosol. ATP:D-tagatose-6-phosphate 1-phosphotransferase (EC 2.7.1.11, 2.7.1.144, 2.7.1.56), encoded by MCX4269653.1 or MCX4268876.1 or MCX4267182.1.
- N-Acetyl-D-galactosamine 6-phosphate + H2O <=> D-Galactosamine 6-phosphate + Acetate in the cytosol. N-Acetyl-D-galactosamine 6-phosphate amidohydrolase (EC 3.5.1.25), encoded by MCX4269885.1.
- Stachyose + H2O => Galactose + Melitose in the cytosol. a-galactosidase (stachyose) (EC 3.2.1.22), encoded by MCX4267463.1 or MCX4268441.1 or MCX4270245.1 or MCX4269559.1.
- Melibiose + H2O <=> D-Glucose + Galactose in the cytosol. melibiose galactohydrolase (EC 3.2.1.22), encoded by MCX4267463.1 or MCX4268441.1 or MCX4270245.1 or MCX4269559.1.
- ATP + Galactose => ADP + H+ + D-Galactose 1-phosphate in the cytosol. ATP:D-galactose 1-phosphotransferase (EC 2.7.1.6), encoded by MCX4268542.1.
- D-Galactose 1-phosphate + UTP => PPi + UDP-galactose in the cytosol. UTP:alpha-D-galactose-1-phosphate uridylyltransferase (EC 2.7.7.10), encoded by MCX4268541.1.
- Melitose + H2O => Sucrose + Galactose in the cytosol. Raffinose galactohydrolase (EC 3.2.1.22), encoded by MCX4267463.1 or MCX4268441.1 or MCX4270245.1 or MCX4269559.1.
- Sucrose + H2O => D-Glucose + D-Fructose in the cytosol. sucrose glucohydrolase (EC 3.2.1.10, 3.2.1.20, 3.2.1.48), encoded by MCX4269689.1.
- Manninotriose + H2O => Galactose + Melibiose in the cytosol. rxn03838 (EC 3.2.1.22), encoded by MCX4267463.1 or MCX4268441.1 or MCX4270245.1 or MCX4269559.1.

Genes: MCX4269653.1, MCX4268876.1, MCX4267182.1, MCX4267096.1, MCX4269223.1, MCX4269861.1, MCX4268069.1, MCX4268729.1, MCX4269689.1, MCX4268806.1, MCX4267067.1, MCX4270356.1, MCX4267463.1, MCX4268441.1, MCX4270245.1, MCX4269559.1, MCX4267472.1, MCX4268541.1, MCX4269885.1, MCX4268542.1